AGORA2 Acinetobacter baumannii Naval 82: Glutathione metabolism
Organism: Acinetobacter baumannii Naval 82
7 reactions and 11 genes.

1. (5-Glutamyl)-peptide:amino-acid 5-glutamyltransferase, EC 2.3.2.2
   L-3-Cyanoalanine + L-glutamate + H+ ⇌ gamma-Glutamyl-beta-cyanoalanine + H2O  (cytosol)
   Genes: ACINNAV82_RS14760
   MetaNetX MNXR74185

2. (5-Glutamyl)-peptide:amino-acid 5-glutamyltransferase, EC 2.3.2.2
   L-3-Cyanoalanine + L-glutamate + 2 H+ → gamma-Glutamyl-3-aminopropiononitrile + CO2 + H2O  (cytosol)
   Genes: ACINNAV82_RS14760
   MetaNetX MNXR79647

3. Alanyl Aminopeptidase (Cys-Gly), EC 3.4.11.1, 3.4.11.2, 3.4.11.23, 3.4.13.-, 3.4.13.18
   L-cysteinylglycine + H2O → L-cysteine + Glycine  (cytosol)
   Genes: (ACINNAV82_RS08350 or ACINNAV82_RS20020) or ACINNAV82_RS10235 or (ACINNAV82_RS12790 or ACINNAV82_RS22100) or ACINNAV82_RS07660
   Rhea 28786; KEGG R00899; MetaNetX MNXR95828

4. Gamma-Glutamylcysteine Synthetase, EC 6.3.2.2
   ATP + L-cysteine + L-glutamate → ADP + gamma-L-Glutamyl-L-cysteine + H+ + phosphate  (cytosol)
   Genes: ACINNAV82_RS18020
   Rhea 13288; KEGG R00894; MetaNetX MNXR100074

5. Glutathione Synthetase, EC 6.3.2.3
   ATP + gamma-L-Glutamyl-L-cysteine + Glycine → ADP + Reduced glutathione + H+ + phosphate  (cytosol)
   Genes: ACINNAV82_RS23535
   Rhea 13560; KEGG R00497; MetaNetX MNXR100450

6. Glutathione Peroxidase, EC 1.11.1.9
   2 Reduced glutathione + Hydrogen peroxide → Oxidized glutathione + 2 H2O  (cytosol)
   Genes: ACINNAV82_RS13275 or ACINNAV82_RS14320
   MetaNetX MNXR2828

7. Gamma-glutamyltransferase, EC 2.3.2.2
   L-cysteinylglycine + L-glutamate → Reduced glutathione + H2O  (cytosol)
   Genes: ACINNAV82_RS14760
   MetaNetX MNXR31648